# Monobactam biosynthesis - Halobacterium sp. NMX12-1
KEGG pathway hanx00261
Organism: Halobacterium sp. NMX12-1 (Prokaryotes > Archaea > Methanobacteriota > Halobacterium)
Genes are placed on KEGG's reference pathway by orthology. The organism may not use every step.
Only part of this genome's gene assignments is listed here.
Class: Metabolism > Biosynthesis of other secondary metabolites

Monobactams are beta-lactam antibiotics containing a monocyclic beta-lactam nucleus, which is structurally different from penicillin and cephalosporin core structures with another fused ring. This diagram shows biosynthesis of nocardicin A, a naturally occurring monobactam, via the pentapeptide formed by condensation of L-4-hydroxyphenylglycine (L-pHPG), L-arginine and L-serine. Other naturally occurring monobactams are also shown but the biosynthetic pathway is not yet fully characterized. Sulfazecin and other 3-aminomonobactamic acid derivatives are derived from serine or threonine, and tabtoxinine-beta-lactam is a phytotoxin. Aztreonam, a synthetic monobactam originally isolated as SQ 26,180 from Chromobacterium violaceum, is the first clinically used monobactam.

Reactions
Pyruvate + L-Aspartate 4-semialdehyde => (2S,4S)-4-Hydroxy-2,3,4,5-tetrahydrodipicolinate. L-Aspartate 4-semialdehyde + Pyruvate <=> (2S,4S)-4-Hydroxy-2,3,4,5-tetrahydrodipicolinate + H2O (R10147, EC 4.3.3.7). Catalysed by 4-hydroxy-tetrahydrodipicolinate synthase: dapA (ABSL23_07905).
(2S,4S)-4-Hydroxy-2,3,4,5-tetrahydrodipicolinate => 2,3,4,5-Tetrahydrodipicolinate. 2,3,4,5-Tetrahydrodipicolinate + NAD+ + H2O <=> (2S,4S)-4-Hydroxy-2,3,4,5-tetrahydrodipicolinate + NADH + H+ (R04198, EC 1.17.1.8). Catalysed by 4-hydroxy-tetrahydrodipicolinate reductase: dapB (ABSL23_07900).
(2S,4S)-4-Hydroxy-2,3,4,5-tetrahydrodipicolinate => 2,3,4,5-Tetrahydrodipicolinate. 2,3,4,5-Tetrahydrodipicolinate + NADP+ + H2O <=> (2S,4S)-4-Hydroxy-2,3,4,5-tetrahydrodipicolinate + NADPH + H+ (R04199, EC 1.17.1.8). Catalysed by 4-hydroxy-tetrahydrodipicolinate reductase: dapB.

Other genes on the map
asd (ABSL23_14170): aspartate-semialdehyde dehydrogenase [K00133; EC 1.2.1.11]
